One carbon pool by folate in Gardnerella vaginalis
Subsystem of 2702.461 (emmamglass/bacterialvaginosis_interactions), a genome-scale metabolic model of Gardnerella vaginalis. It holds 14 reactions and 9 genes.
The model file names no subsystems; reactions are grouped by the subsystem or pathway that their identifiers have in BiGG, VMH, KEGG or MetaCyc, so a group may be only a fragment of its pathway.
Identifiers like lpil:LIP_0154 are KEGG genes, often of other species, which seem to stand in for this genome's matching genes.

1. 5-Formyltetrahydrofolate Cyclo-Ligase, EC 6.3.3.2
   5-Formyltetrahydrofolate + ATP => ADP + Phosphate + 5-10-Methenyltetrahydrofolate  (cytosol)
   Genes: lpil:LIP_0154

2. Methenyltetrahydrofolate Cyclohydrolase, EC 3.5.4.9
   10-Formyltetrahydrofolate + H+ <=> 5-10-Methenyltetrahydrofolate + H2O  (cytosol)
   Genes: gva:HMPREF0424_0600

3. Methylenetetrahydrofolate Dehydrogenase (Nadp+), EC 1.5.1.5
   NADPH + 5-10-Methenyltetrahydrofolate <=> 5-10-Methylenetetrahydrofolate + NADP  (cytosol)
   Genes: gva:HMPREF0424_0600

4. 5-Methyltetrahydrofolate:Nad+ Oxidoreductase, EC 1.5.1.20
   NADH + H+ + 5-10-Methylenetetrahydrofolate <=> NAD + 5-Methyltetrahydrofolate  (cytosol)
   Genes: gva:HMPREF0424_0933

5. 5,10-methylenetetrahydrofolate reductase (FADH)-(NADP), EC 1.5.1.20
   NADPH + H+ + 5-10-Methylenetetrahydrofolate <=> NADP + 5-Methyltetrahydrofolate  (cytosol)
   Genes: gva:HMPREF0424_0933

6. N2-Formyl-N1-(5-phospho-D-ribosyl)glycinamide formyltransferase, EC 2.1.2.2
   N-Formyl-GAR + 2 H+ + Tetrahydrofolate <=> H2O + 5-10-Methenyltetrahydrofolate + GAR  (cytosol)
   Genes: gva:HMPREF0424_1029

7. 10-Formyltetrahydrofolate:L-methionyl-tRNA N-formyltransferase, EC 2.1.2.9
   L-Methionyl-tRNA + 10-Formyltetrahydrofolate <=> N-Formylmethionyl-tRNA + H+ + Tetrahydrofolate  (cytosol)
   Genes: thep:DYI95_004580 or gva:HMPREF0424_0899 or tmr:Tmar_0918

8. 5,6,7,8-Tetrahydrofolate:Nadp+ Oxidoreductase, EC 1.5.1.3
   Folate + 2 NADPH + 2 H+ <=> 2 NADP + Tetrahydrofolate  (cytosol)
   Genes: gva:HMPREF0424_0405

9. 5,6,7,8-tetrahydrofolate:NADP+ oxidoreductase, EC 1.5.1.3
   NADP + Tetrahydrofolate <=> NADPH + H+ + Dihydrofolate  (cytosol)
   Genes: gva:HMPREF0424_0405

10. Dihydrofolate:NAD+ oxidoreductase, EC 1.5.1.3
   NAD + Dihydrofolate <=> NADH + H+ + Folate  (cytosol)
   Genes: gva:HMPREF0424_0405

11. 5,6,7,8-Tetrahydrofolate:NAD+ oxidoreductase, EC 1.5.1.3
   2 NAD + Tetrahydrofolate <=> 2 NADH + 2 H+ + Folate  (cytosol)
   Genes: gva:HMPREF0424_0405

12. Dihydrofolate:NADP+ oxidoreductase, EC 1.5.1.3
   NADP + Dihydrofolate <=> NADPH + H+ + Folate  (cytosol)
   Genes: gva:HMPREF0424_0405

13. 5,6,7,8-Tetrahydrofolate:NAD+ oxidoreductase, EC 1.5.1.3
   NADH + H+ + Dihydrofolate <=> NAD + Tetrahydrofolate  (cytosol)
   Genes: gva:HMPREF0424_0405

14. Formate--Tetrahydrofolate Ligase, EC 6.3.4.3
   ATP + Formate + Tetrahydrofolate <=> ADP + Phosphate + 10-Formyltetrahydrofolate  (cytosol)
   Genes: gva:HMPREF0424_1261